One subsystem of Model Exported from COBRA Toolbox (hongzhonglu/yeast_GEM_multi_omics_analysis), a genome-scale metabolic model of Saccharomyces cerevisiae S288C: 9 reactions and 7 genes.

1. 4-amino-4-deoxychorismate synthase
   chorismate + L-glutamine => 4-amino-4-deoxychorismate + L-glutamate  (cytoplasm)
   Genes: ABZ1

2. 4-aminobenzoate synthase
   4-amino-4-deoxychorismate => 4-aminobenzoate + H+ + pyruvate  (cytoplasm)
   Genes: ABZ2

3. dihydrofolate synthase
   7,8-dihydropteroate + ATP + L-glutamate => ADP + dihydrofolic acid + H+ + phosphate  (cytoplasm)
   Genes: FOL3
   Note: MetaNetX ID curated (PR #220)

4. dihydrofolate reductase
   dihydrofolic acid + H+ + NADPH => NADP(+) + THF  (cytoplasm)
   Genes: DFR1

5. dihydroneopterin aldolase
   7,8-dihydroneopterin => 2-amino-6-(hydroxymethyl)-7,8-dihydropteridin-4-ol + glycolaldehyde  (cytoplasm)
   Genes: FOL1

6. dihydropteroate synthase
   2-amino-6-(hydroxymethyl)-7,8-dihydropteridin-4-ol + 4-aminobenzoate => 7,8-dihydropteroate + H2O  (cytoplasm)
   Genes: FOL1
   Note: MetaNetX ID curated (PR #220)

7. GTP cyclohydrolase I
   GTP + H2O => 7,8-dihydroneopterin 3'-triphosphate + formate + H+  (cytoplasm)
   Genes: FOL2

8. dihydroneopterin triphosphate pyrophosphatase
   7,8-dihydroneopterin 3'-triphosphate + H2O => 7,8-dihydroneopterin 3'-phosphate + diphosphate + H+  (cytoplasm)

9. dihydroneopterin monophosphate dephosphorylase
   7,8-dihydroneopterin 3'-phosphate + H2O => 7,8-dihydroneopterin + phosphate  (cytoplasm)
   Genes: GET3
   Note: MetaNetX ID curated (PR #220)

Genes: ABZ1, ABZ2, DFR1, FOL3, FOL1, GET3, FOL2

Subsystem: Folate biosynthesis